2015_08_10_model (marichards/methanococcus): Sialic Acid Metabolism
Organism: an organism or community that the file does not name
3 reactions and 3 genes.

1. D-Glucosamine 1-phosphate 1,6-phosphomutase, EC 5.4.2.10, 5.4.2.2
   D-Glucosamine1-phosphate ⇌ D-Glucosamine_phosphate  (cytosol)
   Genes: mmp1077

2. UDP-N-acetyl-D-glucosamine 2-epimerase, EC 5.1.3.14
   H2O + UDP-N-acetylglucosamine → UDP + N-Acetyl-D-mannosamine  (cytosol)
   Genes: mmp0705 or mmp0357

3. UDP-N-acetyl-D-glucosamine 2-epimerase, EC 5.1.3.14
   UDP-N-acetylglucosamine ⇌ UDP-N-acetyl-D-mannosamine  (cytosol)
   Genes: mmp0705 or mmp0357